# Carotenoid biosynthesis - Methanonatronarchaeum sp. AMET6-2
KEGG pathway meam00906
Organism: Methanonatronarchaeum sp. AMET6-2 (Prokaryotes > Archaea > Methanobacteriota > Methanonatronarchaeum)
Genes are placed on KEGG's reference pathway by orthology. The organism may not use every step.
Class: Metabolism > Metabolism of terpenoids and polyketides

Reactions:
15-cis-Phytoene => all-trans-Phytofluene. 15-cis-Phytoene + Acceptor <=> all-trans-Phytofluene + Reduced acceptor (R09692, EC 1.3.99.28, 1.3.99.29, 1.3.99.31). Catalysed by phytoene desaturase: crtI (MU439_03700).
all-trans-Phytofluene => all-trans-zeta-Carotene. all-trans-Phytofluene + Acceptor <=> all-trans-zeta-Carotene + Reduced acceptor (R04787, EC 1.3.99.28, 1.3.99.29, 1.3.99.31). Catalysed by phytoene desaturase: crtI.
all-trans-zeta-Carotene => all-trans-Neurosporene. all-trans-zeta-Carotene + Reduced acceptor + Oxygen <=> all-trans-Neurosporene + 2 H2O + Acceptor (R04798, EC 1.3.99.26, 1.3.99.28, 1.3.99.31). Catalysed by phytoene desaturase: crtI.
all-trans-Neurosporene => Lycopene. all-trans-Neurosporene + Reduced acceptor + Oxygen <=> Lycopene + Acceptor + 2 H2O (R04800, EC 1.3.99.26, 1.3.99.31). Catalysed by phytoene desaturase: crtI.
4,4'-Diaponeurosporen-4-al => 4,4'-Diaponeurosporenic acid. 4,4'-Diaponeurosporen-4-al + Reduced acceptor + Oxygen <=> 4,4'-Diaponeurosporenic acid + Acceptor + H2O (R09728, EC 1.2.99.-). Catalysed by diapolycopene oxygenase: MU439_03715.
4,4'-Diaponeurosporene => 4,4'-Diaponeurosporenic acid. 4,4'-Diaponeurosporene + 3 Reduced acceptor + 3 Oxygen <=> 4,4'-Diaponeurosporenic acid + 3 Acceptor + 4 H2O (R07654). Catalysed by diapolycopene oxygenase: MU439_03715.
4,4'-Diapolycopene => 4,4'-Diapolycopenedial. 4,4'-Diapolycopene + 4 Reduced acceptor + 4 Oxygen <=> 4,4'-Diapolycopenedial + 4 Acceptor + 6 H2O (R09671, EC 1.14.99.44). Catalysed by diapolycopene oxygenase: MU439_03715.
